aerobic respiration III (alternative oxidase pathway) in an organism or community that the file does not name
Subsystem of GCA_003086375-draft (mjrimon/Sulfolobus-panGEM), a genome-scale metabolic model of an organism or community that the file does not name. It holds 6 reactions and 1 gene.

1. fumarate reductase (rxn08527_c0), EC 1.3.5.1
   Fumarate + Menaquinol 8 → Succinate + Menaquinone 8  (cytosol)
   Genes: PVU70843.1

2. fumarate reductase complex (i.e. FRD, involved in anaerobic respiration, repressed in aerobic respiration) (rxn09272_c0), EC 1.3.5.1
   Succinate + Ubiquinone-8 → Fumarate + Ubiquinol-8  (cytosol)
   Genes: PVU70843.1

3. fumarate reductase (rxn08528_c0), EC 1.3.5.1
   Fumarate + 2-Demethylmenaquinol 8 → Succinate + 2-Demethylmenaquinone 8  (cytosol)
   Genes: PVU70843.1

4. Succinic dehydrogenase (rxn09417_c0), EC 1.3.5.1
   Succinate + Ubiquinone-6 → Fumarate + Ubiquinol-6  (cytosol)
   Genes: PVU70843.1

5. succinate dehydrogenase (menaquinol 7:0 proton) (rxn13706_c0), EC 1.3.5.1
   Fumarate [cytosol] + mql7 [extracellular space] ⇌ Succinate [cytosol] + Menaquinone 7 [extracellular space]
   Genes: PVU70843.1

6. succinate dehydrogenase (methylmenaquinol 7: 0proton) (rxn13707_c0), EC 1.3.5.1
   Fumarate [cytosol] + methymenaquinol 7 [extracellular space] → Succinate [cytosol] + methylmenaquinone 7 [extracellular space]
   Genes: PVU70843.1